AGORA2 Bacteroides xylanisolvens XB1A: Transport, periplasmatic (part 4 of 4)
Organism: Bacteroides xylanisolvens XB1A
911 reactions.

688. pravastatin diffusion extracellular to periplasm
   pravastatin [extracellular space] <=> pravastatin [periplasm]

689. Pyridoxamine diffusion extracellular to periplasm
   Pyridoxamine [extracellular space] <=> Pyridoxamine [periplasm]

690. Transport of Pyridoxamine via Diffusion, periplasmatic
   Pyridoxamine [periplasm] <=> Pyridoxamine [cytosol]

691. Pyridoxine diffusion extracellular to periplasm
   Pyridoxine [extracellular space] <=> Pyridoxine [periplasm]

692. Transport of Pyridoxine via Diffusion, periplasmatic
   Pyridoxine [periplasm] <=> Pyridoxine [cytosol]

693. Pyridoxal diffusion extracellular to periplasm
   Pyridoxal [extracellular space] <=> Pyridoxal [periplasm]

694. Transport of Pyridoxal , periplasmatic
   Pyridoxal [periplasm] <=> Pyridoxal [cytosol]

695. Ubiquinone-8 diffusion extracellular to periplasm
   Ubiquinone-8 [extracellular space] <=> Ubiquinone-8 [periplasm]

696. Lactam N-Glucuronide Of R406 diffusion extracellular to periplasm
   Lactam N-Glucuronide Of R406 [extracellular space] <=> Lactam N-Glucuronide Of R406 [periplasm]

697. Glucuronate transport in via proton symport Lactam N-Glucuronide Of R406, periplasmatic
   H+ [periplasm] + Lactam N-Glucuronide Of R406 [periplasm] => H+ [cytosol] + Lactam N-Glucuronide Of R406 [cytosol]

698. beta-glucuronidase reaction product export R406, periplasmatic
   R406 [cytosol] => R406 [periplasm]

699. R406 diffusion extracellular to periplasm
   R406 [extracellular space] <=> R406 [periplasm]

700. Glucuronide R529 diffusion extracellular to periplasm
   Glucuronide R529 [extracellular space] <=> Glucuronide R529 [periplasm]

701. Glucuronate transport in via proton symport Glucuronide R529, periplasmatic
   H+ [periplasm] + Glucuronide R529 [periplasm] => H+ [cytosol] + Glucuronide R529 [cytosol]

702. beta-glucuronidase reaction product export R529, periplasmatic
   R529 [cytosol] => R529 [periplasm]

703. R529 diffusion extracellular to periplasm
   R529 [extracellular space] <=> R529 [periplasm]

704. R788 (Fostamatinib) diffusion extracellular to periplasm
   R788 (Fostamatinib) [extracellular space] <=> R788 (Fostamatinib) [periplasm]

705. R788 (Fostamatinib) transport in via proton symport, periplasmatic
   H+ [periplasm] + R788 (Fostamatinib) [periplasm] => H+ [cytosol] + R788 (Fostamatinib) [cytosol]

706. Raffinose diffusion extracellular to periplasm
   Raffinose [extracellular space] <=> Raffinose [periplasm]

707. raffinose transport via ABC system (import), periplasmatic
   ATP [cytosol] + H2O [cytosol] + Raffinose [periplasm] => ADP [cytosol] + H+ [cytosol] + phosphate [cytosol] + Raffinose [cytosol]

708. regorafenib-N-?î?Ö-glucuronide diffusion extracellular to periplasm
   regorafenib-N-ß-glucuronide [extracellular space] <=> regorafenib-N-ß-glucuronide [periplasm]

709. beta-glucuronidase reaction product export regorafenib, periplasmatic
   Regorafenib [cytosol] => Regorafenib [periplasm]

710. Regorafenib diffusion extracellular to periplasm
   Regorafenib [extracellular space] <=> Regorafenib [periplasm]

711. Repaglinide Acyl-Beta-D-Glucuronide diffusion extracellular to periplasm
   Repaglinide Acyl-Beta-D-Glucuronide [extracellular space] <=> Repaglinide Acyl-Beta-D-Glucuronide [periplasm]

712. Glucuronate transport in via proton symport Repaglinide Acyl-Beta-D-Glucuronide, periplasmatic
   H+ [periplasm] + Repaglinide Acyl-Beta-D-Glucuronide [periplasm] => H+ [cytosol] + Repaglinide Acyl-Beta-D-Glucuronide [cytosol]

713. beta-glucuronidase reaction product export Repaglinide, periplasmatic
   Repaglinide [cytosol] => Repaglinide [periplasm]

714. Repaglinide diffusion extracellular to periplasm
   Repaglinide [extracellular space] <=> Repaglinide [periplasm]

715. D-ribose diffusion extracellular to periplasm
   D-ribose [extracellular space] <=> D-ribose [periplasm]

716. D-ribose transport via ABC system, periplasmatic, EC 3.6.3.17
   ATP [cytosol] + H2O [cytosol] + D-ribose [periplasm] => ADP [cytosol] + H+ [cytosol] + phosphate [cytosol] + D-ribose [cytosol]

717. L-Rhamnose diffusion extracellular to periplasm
   L-Rhamnose [extracellular space] <=> L-Rhamnose [periplasm]

718. L-rhamnose transport via proton symport, periplasmatic
   H+ [periplasm] + L-Rhamnose [periplasm] <=> H+ [cytosol] + L-Rhamnose [cytosol]

719. SKF 104557 Carbamyl Glucuronide diffusion extracellular to periplasm
   SKF 104557 Carbamyl Glucuronide [extracellular space] <=> SKF 104557 Carbamyl Glucuronide [periplasm]

720. Glucuronate transport in via proton symport SKF 104557 Carbamyl Glucuronide, periplasmatic
   H+ [periplasm] + SKF 104557 Carbamyl Glucuronide [periplasm] => H+ [cytosol] + SKF 104557 Carbamyl Glucuronide [cytosol]

721. beta-glucuronidase reaction product export SKF 104557  (N-Despropyl Ropinirole), periplasmatic
   SKF 104557 (N-Despropyl Ropinirole) [cytosol] => SKF 104557 (N-Despropyl Ropinirole) [periplasm]

722. SKF 104557  (N-Despropyl Ropinirole) diffusion extracellular to periplasm
   SKF 104557 (N-Despropyl Ropinirole) [extracellular space] <=> SKF 104557 (N-Despropyl Ropinirole) [periplasm]

723. SKF 96990 Glucuronide diffusion extracellular to periplasm
   SKF 96990 Glucuronide [extracellular space] <=> SKF 96990 Glucuronide [periplasm]

724. Glucuronate transport in via proton symport SKF 96990 Glucuronide, periplasmatic
   H+ [periplasm] + SKF 96990 Glucuronide [periplasm] => H+ [cytosol] + SKF 96990 Glucuronide [cytosol]

725. beta-glucuronidase reaction product export SKF 96990, periplasmatic
   SKF 96990 [cytosol] => SKF 96990 [periplasm]

726. SKF 96990 diffusion extracellular to periplasm
   SKF 96990 [extracellular space] <=> SKF 96990 [periplasm]

727. SKF 89124 Glucuronide diffusion extracellular to periplasm
   SKF 89124 Glucuronide [extracellular space] <=> SKF 89124 Glucuronide [periplasm]

728. Glucuronate transport in via proton symport SKF 89124 Glucuronide, periplasmatic
   H+ [periplasm] + SKF 89124 Glucuronide [periplasm] => H+ [cytosol] + SKF 89124 Glucuronide [cytosol]

729. beta-glucuronidase reaction product export Hydroxy Ropinirole, periplasmatic
   Hydroxy Ropinirole [cytosol] => Hydroxy Ropinirole [periplasm]

730. Hydroxy Ropinirole diffusion extracellular to periplasm
   Hydroxy Ropinirole [extracellular space] <=> Hydroxy Ropinirole [periplasm]

731. rosuvastatin-glucuronide diffusion extracellular to periplasm
   rosuvastatin-glucuronide [extracellular space] <=> rosuvastatin-glucuronide [periplasm]

732. Glucuronate transport in via proton symport rosuvastatin-glucuronide, periplasmatic
   H+ [periplasm] + rosuvastatin-glucuronide [periplasm] => H+ [cytosol] + rosuvastatin-glucuronide [cytosol]

733. beta-glucuronidase reaction product export rosuvastatin, periplasmatic
   rosuvastatin [cytosol] => rosuvastatin [periplasm]

734. rosuvastatin diffusion extracellular to periplasm
   rosuvastatin [extracellular space] <=> rosuvastatin [periplasm]

735. R-6-Hydroxywarfarin Glucuronate diffusion extracellular to periplasm
   R-6-Hydroxywarfarin Glucuronate [extracellular space] <=> R-6-Hydroxywarfarin Glucuronate [periplasm]

736. Glucuronate transport in via proton symport R-6-Hydroxywarfarin Glucuronate, periplasmatic
   R-6-Hydroxywarfarin Glucuronate [periplasm] + H+ [periplasm] => R-6-Hydroxywarfarin Glucuronate [cytosol] + H+ [cytosol]

737. beta-glucuronidase reaction product export R-6-Hydroxywarfarin, periplasmatic
   R-6-Hydroxywarfarin [cytosol] => R-6-Hydroxywarfarin [periplasm]

738. R-6-Hydroxywarfarin diffusion extracellular to periplasm
   R-6-Hydroxywarfarin [extracellular space] <=> R-6-Hydroxywarfarin [periplasm]

739. R-7-Hydroxy Warfarin Glucuronate diffusion extracellular to periplasm
   R-7-Hydroxy Warfarin Glucuronate [extracellular space] <=> R-7-Hydroxy Warfarin Glucuronate [periplasm]

740. Glucuronate transport in via proton symport R-7-Hydroxy Warfarin Glucuronate, periplasmatic
   R-7-Hydroxy Warfarin Glucuronate [periplasm] + H+ [periplasm] => R-7-Hydroxy Warfarin Glucuronate [cytosol] + H+ [cytosol]

741. beta-glucuronidase reaction product export R-7-Hydroxywarfarin, periplasmatic
   R-7-Hydroxywarfarin [cytosol] => R-7-Hydroxywarfarin [periplasm]

742. R-7-Hydroxywarfarin diffusion extracellular to periplasm
   R-7-Hydroxywarfarin [extracellular space] <=> R-7-Hydroxywarfarin [periplasm]

743. R-8-Hydroxywarfarin Glucuronate diffusion extracellular to periplasm
   R-8-Hydroxywarfarin Glucuronate [extracellular space] <=> R-8-Hydroxywarfarin Glucuronate [periplasm]

744. Glucuronate transport in via proton symport R-8-Hydroxywarfarin Glucuronate, periplasmatic
   R-8-Hydroxywarfarin Glucuronate [periplasm] + H+ [periplasm] => R-8-Hydroxywarfarin Glucuronate [cytosol] + H+ [cytosol]

745. beta-glucuronidase reaction product export R-8-Hydroxywarfarin, periplasmatic
   R-8-Hydroxywarfarin [cytosol] => R-8-Hydroxywarfarin [periplasm]

746. R-8-Hydroxywarfarin diffusion extracellular to periplasm
   R-8-Hydroxywarfarin [extracellular space] <=> R-8-Hydroxywarfarin [periplasm]

747. Salicin diffusion extracellular to periplasm
   Salicin [extracellular space] <=> Salicin [periplasm]

748. salicin transport via PEP:Pyr PTS, periplasmatic
   Phosphoenolpyruvate [cytosol] + Salicin [periplasm] => Pyruvate [cytosol] + Salicin 6-phosphate [cytosol]

749. D-glucitol diffusion extracellular to periplasm
   D-glucitol [extracellular space] <=> D-glucitol [periplasm]

750. D sorbitol transport in via proton symport, periplasmatic
   H+ [periplasm] + D-glucitol [periplasm] <=> H+ [cytosol] + D-glucitol [cytosol]

751. beta-glucuronidase reaction product export Sb-611855 (Intermediate Of M3), periplasmatic
   Sb-611855 (Intermediate Of M3) [cytosol] => Sb-611855 (Intermediate Of M3) [periplasm]

752. Sb-611855 (Intermediate Of M3) diffusion extracellular to periplasm
   Sb-611855 (Intermediate Of M3) [extracellular space] <=> Sb-611855 (Intermediate Of M3) [periplasm]

753. beta-glucuronidase reaction product export Sb_Y (Intermediate Of M4), periplasmatic
   Sb_Y (Intermediate Of M4) [cytosol] => Sb_Y (Intermediate Of M4) [periplasm]

754. Sb_Y (Intermediate Of M4) diffusion extracellular to periplasm
   Sb_Y (Intermediate Of M4) [extracellular space] <=> Sb_Y (Intermediate Of M4) [periplasm]

755. SCH 488128 diffusion extracellular to periplasm
   SCH 488128 [extracellular space] <=> SCH 488128 [periplasm]

756. Glucuronate transport in via proton symport SCH 488128, periplasmatic
   H+ [periplasm] + SCH 488128 [periplasm] => H+ [cytosol] + SCH 488128 [cytosol]

757. SCH 57871 Glucuronide diffusion extracellular to periplasm
   SCH 57871 Glucuronide [extracellular space] <=> SCH 57871 Glucuronide [periplasm]

758. Glucuronate transport in via proton symport SCH 57871 Glucuronide, periplasmatic
   H+ [periplasm] + SCH 57871 Glucuronide [periplasm] => H+ [cytosol] + SCH 57871 Glucuronide [cytosol]

759. beta-glucuronidase reaction product export SCH 57871, periplasmatic
   SCH 57871 [cytosol] => SCH 57871 [periplasm]

760. SCH 57871 diffusion extracellular to periplasm
   SCH 57871 [extracellular space] <=> SCH 57871 [periplasm]

761. Nw 1689 Acyl Glucuronide diffusion extracellular to periplasm
   Nw 1689 Acyl Glucuronide [extracellular space] <=> Nw 1689 Acyl Glucuronide [periplasm]

762. Glucuronate transport in via proton symport Nw 1689 Acyl Glucuronide, periplasmatic
   H+ [periplasm] + Nw 1689 Acyl Glucuronide [periplasm] => H+ [cytosol] + Nw 1689 Acyl Glucuronide [cytosol]

763. beta-glucuronidase reaction product export Nw 1689 (N-Dealkylated Safinamide), periplasmatic
   Nw 1689 (N-Dealkylated Safinamide) [cytosol] => Nw 1689 (N-Dealkylated Safinamide) [periplasm]

764. Nw 1689 (N-Dealkylated Safinamide) diffusion extracellular to periplasm
   Nw 1689 (N-Dealkylated Safinamide) [extracellular space] <=> Nw 1689 (N-Dealkylated Safinamide) [periplasm]

765. Sulfathiazole Glucuronide diffusion extracellular to periplasm
   Sulfathiazole Glucuronide [extracellular space] <=> Sulfathiazole Glucuronide [periplasm]

766. Glucuronate transport in via proton symport Sulfathiazole Glucuronide, periplasmatic
   H+ [periplasm] + Sulfathiazole Glucuronide [periplasm] => H+ [cytosol] + Sulfathiazole Glucuronide [cytosol]

767. beta-glucuronidase reaction product export Sulfathiazole, periplasmatic
   Sulfathiazole [cytosol] => Sulfathiazole [periplasm]

768. Sulfathiazole diffusion extracellular to periplasm
   Sulfathiazole [extracellular space] <=> Sulfathiazole [periplasm]

769. Siroheme diffusion extracellular to periplasm
   Siroheme [extracellular space] <=> Siroheme [periplasm]

770. simvastatin-acyl-glucuronide diffusion extracellular to periplasm
   simvastatin-acyl-glucuronide [extracellular space] <=> simvastatin-acyl-glucuronide [periplasm]

771. Glucuronate transport in via proton symport simvastatin-acyl-glucuronide, periplasmatic
   H+ [periplasm] + simvastatin-acyl-glucuronide [periplasm] => H+ [cytosol] + simvastatin-acyl-glucuronide [cytosol]

772. 2-Sulfamoylacetylphenol Glucuronide diffusion extracellular to periplasm
   2-Sulfamoylacetylphenol Glucuronide [extracellular space] <=> 2-Sulfamoylacetylphenol Glucuronide [periplasm]

773. Glucuronate transport in via proton symport 2-Sulfamoylacetylphenol Glucuronide, periplasmatic
   H+ [periplasm] + 2-Sulfamoylacetylphenol Glucuronide [periplasm] => H+ [cytosol] + 2-Sulfamoylacetylphenol Glucuronide [cytosol]

774. beta-glucuronidase reaction product export 2-Sulfamoylacetylphenol, periplasmatic
   2-Sulfamoylacetylphenol [cytosol] => 2-Sulfamoylacetylphenol [periplasm]

775. 2-Sulfamoylacetylphenol diffusion extracellular to periplasm
   2-Sulfamoylacetylphenol [extracellular space] <=> 2-Sulfamoylacetylphenol [periplasm]

776. beta-glucuronidase reaction product export simvastatin dihydroxy acid form, periplasmatic
   simvastatin dihydroxy acid form [cytosol] => simvastatin dihydroxy acid form [periplasm]

777. simvastatin dihydroxy acid form diffusion extracellular to periplasm
   simvastatin dihydroxy acid form [extracellular space] <=> simvastatin dihydroxy acid form [periplasm]

778. SN38 glucuronide diffusion extracellular to periplasm
   SN38 glucuronide [extracellular space] <=> SN38 glucuronide [periplasm]

779. Glucuronate transport in via proton symport SN38 glucuronide, periplasmatic
   H+ [periplasm] + SN38 glucuronide [periplasm] => H+ [cytosol] + SN38 glucuronide [cytosol]

780. beta-glucuronidase reaction product export SN-38 (active metabolite of irinotecan), periplasmatic
   SN-38 [cytosol] => SN-38 [periplasm]

781. SN-38 diffusion extracellular to periplasm
   SN-38 [extracellular space] <=> SN-38 [periplasm]

782. sulfate diffusion extracellular to periplasm
   sulfate [extracellular space] <=> sulfate [periplasm]

783. sulfate transport in via proton symport, periplasmatic
   H+ [periplasm] + sulfate [periplasm] <=> H+ [cytosol] + sulfate [cytosol]

784. Spermidine diffusion extracellular to periplasm
   Spermidine [extracellular space] <=> Spermidine [periplasm]

785. spermidine transport via ABC system, periplasmatic, EC 3.6.3.31
   ATP [cytosol] + H2O [cytosol] + Spermidine [periplasm] => ADP [cytosol] + H+ [cytosol] + phosphate [cytosol] + Spermidine [cytosol]

786. Sulfinpyrazone Glucuronide diffusion extracellular to periplasm
   Sulfinpyrazone Glucuronide [extracellular space] <=> Sulfinpyrazone Glucuronide [periplasm]

787. Glucuronate transport in via proton symport Sulfinpyrazone Glucuronide, periplasmatic
   H+ [periplasm] + Sulfinpyrazone Glucuronide [periplasm] => H+ [cytosol] + Sulfinpyrazone Glucuronide [cytosol]

788. Sulfinpyrazone Sulfone Glucuronide diffusion extracellular to periplasm
   Sulfinpyrazone Sulfone Glucuronide [extracellular space] <=> Sulfinpyrazone Sulfone Glucuronide [periplasm]

789. Glucuronate transport in via proton symport Sulfinpyrazone Sulfone Glucuronide, periplasmatic
   H+ [periplasm] + Sulfinpyrazone Sulfone Glucuronide [periplasm] => H+ [cytosol] + Sulfinpyrazone Sulfone Glucuronide [cytosol]

790. beta-glucuronidase reaction product export Sulfinpyrazone Sulfone, periplasmatic
   Sulfinpyrazone Sulfone [cytosol] => Sulfinpyrazone Sulfone [periplasm]

791. Sulfinpyrazone Sulfone diffusion extracellular to periplasm
   Sulfinpyrazone Sulfone [extracellular space] <=> Sulfinpyrazone Sulfone [periplasm]

792. beta-glucuronidase reaction product export Sulfinpyrazone, periplasmatic
   Sulfinpyrazone [cytosol] => Sulfinpyrazone [periplasm]

793. Sulfinpyrazone diffusion extracellular to periplasm
   Sulfinpyrazone [extracellular space] <=> Sulfinpyrazone [periplasm]

794. Sorivudine diffusion extracellular to periplasm
   Sorivudine [extracellular space] <=> Sorivudine [periplasm]

795. Sorivudine transport in via proton symport, periplasmatic
   H+ [periplasm] + Sorivudine [periplasm] => H+ [cytosol] + Sorivudine [cytosol]

796. Sitagliptin M3 (Ether Glucuronide Conjugate Of A Hydroxylated Derivative) diffusion extracellular to periplasm
   Sitagliptin M3 (Ether Glucuronide Conjugate Of A Hydroxylated Derivative) [extracellular space] <=> Sitagliptin M3 (Ether Glucuronide Conjugate Of A Hydroxylated Derivative) [periplasm]

797. Glucuronate transport in via proton symport Sitagliptin M3 (Ether Glucuronide Conjugate Of A Hydroxylated Derivative), periplasm... <Preview truncated at 128 characters>
   H+ [periplasm] + Sitagliptin M3 (Ether Glucuronide Conjugate Of A Hydroxylated Derivative) [periplasm] => H+ [cytosol] + Sitagliptin M3 (Ether Glucuronide Conjugate Of A Hydroxylated Derivative) [cytosol]

798. Sitagliptin M4 (N-Carbomyl Glucuronide Conjugate) diffusion extracellular to periplasm
   Sitagliptin M4 (N-Carbomyl Glucuronide Conjugate) [extracellular space] <=> Sitagliptin M4 (N-Carbomyl Glucuronide Conjugate) [periplasm]

799. Glucuronate transport in via proton symport Sitagliptin M4 (N-Carbomyl Glucuronide Conjugate), periplasmatic
   H+ [periplasm] + Sitagliptin M4 (N-Carbomyl Glucuronide Conjugate) [periplasm] => H+ [cytosol] + Sitagliptin M4 (N-Carbomyl Glucuronide Conjugate) [cytosol]

800. beta-glucuronidase reaction product export Sitagliptin, periplasmatic
   Sitagliptin [cytosol] => Sitagliptin [periplasm]

801. Sitagliptin diffusion extracellular to periplasm
   Sitagliptin [extracellular space] <=> Sitagliptin [periplasm]

802. Stachyose diffusion extracellular to periplasm
   Stachyose [extracellular space] <=> Stachyose [periplasm]

803. stachyose transport via ABC system (import), periplasmatic
   ATP [cytosol] + H2O [cytosol] + Stachyose [periplasm] => ADP [cytosol] + H+ [cytosol] + phosphate [cytosol] + Stachyose [cytosol]

804. Succinate diffusion extracellular to periplasm
   Succinate [extracellular space] <=> Succinate [periplasm]

805. succinate transport via proton symport, periplasmatic
   H+ [periplasm] + Succinate [periplasm] <=> H+ [cytosol] + Succinate [cytosol]

806. Sucrose diffusion extracellular to periplasm
   Sucrose [extracellular space] <=> Sucrose [periplasm]

807. sucrose transport in via proton symport, periplasmatic
   H+ [periplasm] + Sucrose [periplasm] => H+ [cytosol] + Sucrose [cytosol]

808. S-4-Hydroxywarfarin Glucuronate diffusion extracellular to periplasm
   S-4-Hydroxywarfarin Glucuronate [extracellular space] <=> S-4-Hydroxywarfarin Glucuronate [periplasm]

809. Glucuronate transport in via proton symport S-4-Hydroxywarfarin Glucuronate, periplasmatic
   S-4-Hydroxywarfarin Glucuronate [periplasm] + H+ [periplasm] => S-4-Hydroxywarfarin Glucuronate [cytosol] + H+ [cytosol]

810. beta-glucuronidase reaction product export S-4-Hydroxywarfarin, periplasmatic
   S-4-Hydroxywarfarin [cytosol] => S-4-Hydroxywarfarin [periplasm]

811. S-4-Hydroxywarfarin diffusion extracellular to periplasm
   S-4-Hydroxywarfarin [extracellular space] <=> S-4-Hydroxywarfarin [periplasm]

812. S-6-Hydroxywarfarin Glucuronate diffusion extracellular to periplasm
   S-6-Hydroxywarfarin Glucuronate [extracellular space] <=> S-6-Hydroxywarfarin Glucuronate [periplasm]

813. Glucuronate transport in via proton symport S-6-Hydroxywarfarin Glucuronate, periplasmatic
   S-6-Hydroxywarfarin Glucuronate [periplasm] + H+ [periplasm] => S-6-Hydroxywarfarin Glucuronate [cytosol] + H+ [cytosol]

814. beta-glucuronidase reaction product export S-6-Hydroxywarfarin, periplasmatic
   S-6-Hydroxywarfarin [cytosol] => S-6-Hydroxywarfarin [periplasm]

815. S-6-Hydroxywarfarin diffusion extracellular to periplasm
   S-6-Hydroxywarfarin [extracellular space] <=> S-6-Hydroxywarfarin [periplasm]

816. N-(2-Methyl-3-Chlorophenyl)-Anthranilic Acid diffusion extracellular to periplasm
   N-(2-Methyl-3-Chlorophenyl)-Anthranilic Acid [extracellular space] <=> N-(2-Methyl-3-Chlorophenyl)-Anthranilic Acid [periplasm]

817. Glucuronate transport in via proton symport N-(2-Methyl-3-Chlorophenyl)-Anthranilic Acid, periplasmatic
   H+ [periplasm] + N-(2-Methyl-3-Chlorophenyl)-Anthranilic Acid [periplasm] => H+ [cytosol] + N-(2-Methyl-3-Chlorophenyl)-Anthranilic Acid [cytosol]

818. Taurine diffusion extracellular to periplasm
   Taurine [extracellular space] <=> Taurine [periplasm]

819. Taurocholate diffusion extracellular to periplasm
   taurocholate [extracellular space] <=> taurocholate [periplasm]

820. taurochenodeoxycholate diffusion extracellular to periplasm
   taurochenodeoxycholate [extracellular space] <=> taurochenodeoxycholate [periplasm]

821. Troglitazone Glucuronide diffusion extracellular to periplasm
   Troglitazone Glucuronide [extracellular space] <=> Troglitazone Glucuronide [periplasm]

822. Glucuronate transport in via proton symport Troglitazone Glucuronide, periplasmatic
   H+ [periplasm] + Troglitazone Glucuronide [periplasm] => H+ [cytosol] + Troglitazone Glucuronide [cytosol]

823. beta-glucuronidase reaction product export Troglitazone, periplasmatic
   Troglitazone [cytosol] => Troglitazone [periplasm]

824. Troglitazone diffusion extracellular to periplasm
   Troglitazone [extracellular space] <=> Troglitazone [periplasm]

825. beta-glucuronidase reaction product export thiomethyl-sulphoxide-conjugate-acetaminophen, periplasmatic
   thiomethyl-sulphoxide-conjugate-acetaminophen [cytosol] => thiomethyl-sulphoxide-conjugate-acetaminophen [periplasm]

826. thiomethyl-sulphoxide-conjugate-acetaminophen diffusion extracellular to periplasm
   thiomethyl-sulphoxide-conjugate-acetaminophen [extracellular space] <=> thiomethyl-sulphoxide-conjugate-acetaminophen [periplasm]

827. Thymidine diffusion extracellular to periplasm
   Thymidine [extracellular space] <=> Thymidine [periplasm]

828. Thymidine Transport in via Proton Symport Reversible, periplasmatic
   H+ [periplasm] + Thymidine [periplasm] <=> H+ [cytosol] + Thymidine [cytosol]

829. beta-glucuronidase reaction product export Tolfenamic Acid 1A, periplasmatic
   Tolfenamic Acid 1A [cytosol] => Tolfenamic Acid 1A [periplasm]

830. Tolfenamic Acid 1A diffusion extracellular to periplasm
   Tolfenamic Acid 1A [extracellular space] <=> Tolfenamic Acid 1A [periplasm]

831. beta-glucuronidase reaction product export Tolfenamic Acid 1B, periplasmatic
   Tolfenamic Acid 1B [cytosol] => Tolfenamic Acid 1B [periplasm]

832. Tolfenamic Acid 1B diffusion extracellular to periplasm
   Tolfenamic Acid 1B [extracellular space] <=> Tolfenamic Acid 1B [periplasm]

833. beta-glucuronidase reaction product export Tolfenamic Acid 1X, periplasmatic
   Tolfenamic Acid 1X [cytosol] => Tolfenamic Acid 1X [periplasm]

834. Tolfenamic Acid 1X diffusion extracellular to periplasm
   Tolfenamic Acid 1X [extracellular space] <=> Tolfenamic Acid 1X [periplasm]

835. beta-glucuronidase reaction product export Tolfenamic Acid 2A, periplasmatic
   Tolfenamic Acid 2A [cytosol] => Tolfenamic Acid 2A [periplasm]

836. Tolfenamic Acid 2A diffusion extracellular to periplasm
   Tolfenamic Acid 2A [extracellular space] <=> Tolfenamic Acid 2A [periplasm]

837. beta-glucuronidase reaction product export Tolfenamic Acid 2, periplasmatic
   Tolfenamic Acid 2 [cytosol] => Tolfenamic Acid 2 [periplasm]

838. Tolfenamic Acid 2 diffusion extracellular to periplasm
   Tolfenamic Acid 2 [extracellular space] <=> Tolfenamic Acid 2 [periplasm]

839. beta-glucuronidase reaction product export Tolfenamic Acid 3, periplasmatic
   Tolfenamic Acid 3 [cytosol] => Tolfenamic Acid 3 [periplasm]

840. Tolfenamic Acid 3 diffusion extracellular to periplasm
   Tolfenamic Acid 3 [extracellular space] <=> Tolfenamic Acid 3 [periplasm]

841. beta-glucuronidase reaction product export Tolfenamic Acid 4, periplasmatic
   Tolfenamic Acid 4 [cytosol] => Tolfenamic Acid 4 [periplasm]

842. Tolfenamic Acid 4 diffusion extracellular to periplasm
   Tolfenamic Acid 4 [extracellular space] <=> Tolfenamic Acid 4 [periplasm]

843. N-(2-Hydroxymethyl-3-Chlorophenyl)-Anthranilic Acid  diffusion extracellular to periplasm
   N-(2-Hydroxymethyl-3-Chlorophenyl)-Anthranilic Acid [extracellular space] <=> N-(2-Hydroxymethyl-3-Chlorophenyl)-Anthranilic Acid [periplasm]

844. Glucuronate transport in via proton symport N-(2-Hydroxymethyl-3-Chlorophenyl)-Anthranilic Acid, periplasmatic
   H+ [periplasm] + N-(2-Hydroxymethyl-3-Chlorophenyl)-Anthranilic Acid [periplasm] => H+ [cytosol] + N-(2-Hydroxymethyl-3-Chlorophenyl)-Anthranilic Acid [cytosol]

845. N-(2-Hydroxymethyl-3-Chloro-4-Hydroxyphenyl)-Anthranilic Acid  diffusion extracellular to periplasm
   N-(2-Hydroxymethyl-3-Chloro-4-Hydroxyphenyl)-Anthranilic Acid [extracellular space] <=> N-(2-Hydroxymethyl-3-Chloro-4-Hydroxyphenyl)-Anthranilic Acid [periplasm]

846. Glucuronate transport in via proton symport N-(2-Hydroxymethyl-3-Chloro-4-Hydroxyphenyl)-Anthranilic Acid, periplasmatic
   H+ [periplasm] + N-(2-Hydroxymethyl-3-Chloro-4-Hydroxyphenyl)-Anthranilic Acid [periplasm] => H+ [cytosol] + N-(2-Hydroxymethyl-3-Chloro-4-Hydroxyphenyl)-Anthranilic Acid [cytosol]

847. N-(2-Formyl-3-Chlorophenyl) Anthranilic Acid  diffusion extracellular to periplasm
   N-(2-Formyl-3-Chlorophenyl) Anthranilic Acid [extracellular space] <=> N-(2-Formyl-3-Chlorophenyl) Anthranilic Acid [periplasm]

848. Glucuronate transport in via proton symport N-(2-Formyl-3-Chlorophenyl) Anthranilic Acid, periplasmatic
   H+ [periplasm] + N-(2-Formyl-3-Chlorophenyl) Anthranilic Acid [periplasm] => H+ [cytosol] + N-(2-Formyl-3-Chlorophenyl) Anthranilic Acid [cytosol]

849. Tolfenamic Acid M4A diffusion extracellular to periplasm
   Tolfenamic Acid M4A [extracellular space] <=> Tolfenamic Acid M4A [periplasm]

850. Glucuronate transport in via proton symport Tolfenamic Acid M4A, periplasmatic
   H+ [periplasm] + Tolfenamic Acid M4A [periplasm] => H+ [cytosol] + Tolfenamic Acid M4A [cytosol]

851. N-(2-Methyl-3- Chloro-4-Hydroxyphenyl)-Anthranilic Acid  diffusion extracellular to periplasm
   N-(2-Methyl-3- Chloro-4-Hydroxyphenyl)-Anthranilic Acid [extracellular space] <=> N-(2-Methyl-3- Chloro-4-Hydroxyphenyl)-Anthranilic Acid [periplasm]

852. Glucuronate transport in via proton symport N-(2-Methyl-3- Chloro-4-Hydroxyphenyl)-Anthranilic Acid, periplasmatic
   H+ [periplasm] + N-(2-Methyl-3- Chloro-4-Hydroxyphenyl)-Anthranilic Acid [periplasm] => H+ [cytosol] + N-(2-Methyl-3- Chloro-4-Hydroxyphenyl)-Anthranilic Acid [cytosol]

853. Tolfenamic Acid M5A diffusion extracellular to periplasm
   Tolfenamic Acid M5A [extracellular space] <=> Tolfenamic Acid M5A [periplasm]

854. Glucuronate transport in via proton symport Tolfenamic Acid M5A, periplasmatic
   H+ [periplasm] + Tolfenamic Acid M5A [periplasm] => H+ [cytosol] + Tolfenamic Acid M5A [cytosol]

855. Tolfenamic Acid M5B diffusion extracellular to periplasm
   Tolfenamic Acid M5B [extracellular space] <=> Tolfenamic Acid M5B [periplasm]

856. Glucuronate transport in via proton symport Tolfenamic Acid M5B, periplasmatic
   H+ [periplasm] + Tolfenamic Acid M5B [periplasm] => H+ [cytosol] + Tolfenamic Acid M5B [cytosol]

857. N-(2-Methyl-3-Chloro-5-Hydroxyphenyl)-Anthranilic Acid  diffusion extracellular to periplasm
   N-(2-Methyl-3-Chloro-5-Hydroxyphenyl)-Anthranilic Acid [extracellular space] <=> N-(2-Methyl-3-Chloro-5-Hydroxyphenyl)-Anthranilic Acid [periplasm]

858. Glucuronate transport in via proton symport N-(2-Methyl-3-Chloro-5-Hydroxyphenyl)-Anthranilic Acid, periplasmatic
   H+ [periplasm] + N-(2-Methyl-3-Chloro-5-Hydroxyphenyl)-Anthranilic Acid [periplasm] => H+ [cytosol] + N-(2-Methyl-3-Chloro-5-Hydroxyphenyl)-Anthranilic Acid [cytosol]

859. beta-glucuronidase reaction product export N-(2-Methyl-3-Chloro-5-Hydroxyphenyl)-Anthranilic Acid, periplasmatic
   N-(2-Methyl-3-Chloro-5-Hydroxyphenyl)-Anthranilic Acid [cytosol] => N-(2-Methyl-3-Chloro-5-Hydroxyphenyl)-Anthranilic Acid [periplasm]

860. N-(2-Carboxy-3-Chlorophenyl)-Anthranilic Acid  diffusion extracellular to periplasm
   N-(2-Carboxy-3-Chlorophenyl)-Anthranilic Acid [extracellular space] <=> N-(2-Carboxy-3-Chlorophenyl)-Anthranilic Acid [periplasm]

861. Glucuronate transport in via proton symport N-(2-Carboxy-3-Chlorophenyl)-Anthranilic Acid, periplasmatic
   H+ [periplasm] + N-(2-Carboxy-3-Chlorophenyl)-Anthranilic Acid [periplasm] => H+ [cytosol] + N-(2-Carboxy-3-Chlorophenyl)-Anthranilic Acid [cytosol]

862. N-(2-Methyl-3-Chloro-4-Metoxyphenyl)-Anthranilic Acid  diffusion extracellular to periplasm
   N-(2-Methyl-3-Chloro-4-Metoxyphenyl)-Anthranilic Acid [extracellular space] <=> N-(2-Methyl-3-Chloro-4-Metoxyphenyl)-Anthranilic Acid [periplasm]

863. Glucuronate transport in via proton symport N-(2-Methyl-3-Chloro-4-Metoxyphenyl)-Anthranilic Acid, periplasmatic
   H+ [periplasm] + N-(2-Methyl-3-Chloro-4-Metoxyphenyl)-Anthranilic Acid [periplasm] => H+ [cytosol] + N-(2-Methyl-3-Chloro-4-Metoxyphenyl)-Anthranilic Acid [cytosol]

864. beta-glucuronidase reaction product export Tolfenamic Acid, periplasmatic
   Tolfenamic Acid [cytosol] => Tolfenamic Acid [periplasm]

865. Tolfenamic Acid diffusion extracellular to periplasm
   Tolfenamic Acid [extracellular space] <=> Tolfenamic Acid [periplasm]

866. Telmisartan Glucuronide diffusion extracellular to periplasm
   Telmisartan Glucuronide [extracellular space] <=> Telmisartan Glucuronide [periplasm]

867. Glucuronate transport in via proton symport Telmisartan Glucuronide, periplasmatic
   H+ [periplasm] + Telmisartan Glucuronide [periplasm] => H+ [cytosol] + Telmisartan Glucuronide [cytosol]

868. beta-glucuronidase reaction product export Telmisartan, periplasmatic
   Telmisartan [cytosol] => Telmisartan [periplasm]

869. Telmisartan diffusion extracellular to periplasm
   Telmisartan [extracellular space] <=> Telmisartan [periplasm]

870. beta-glucuronidase reaction product export thiomethyl-conjugate-acetaminophen, periplasmatic
   thiomethyl-conjugate-acetaminophen [cytosol] => thiomethyl-conjugate-acetaminophen [periplasm]

871. thiomethyl-conjugate-acetaminophen diffusion extracellular to periplasm
   thiomethyl-conjugate-acetaminophen [extracellular space] <=> thiomethyl-conjugate-acetaminophen [periplasm]

872. Tolcapone N-Acetyl Amino Glucuronide diffusion extracellular to periplasm
   Tolcapone N-Acetyl Amino Glucuronide [extracellular space] <=> Tolcapone N-Acetyl Amino Glucuronide [periplasm]

873. Glucuronate transport in via proton symport Tolcapone N-Acetyl Amino Glucuronide, periplasmatic
   H+ [periplasm] + Tolcapone N-Acetyl Amino Glucuronide [periplasm] => H+ [cytosol] + Tolcapone N-Acetyl Amino Glucuronide [cytosol]

874. beta-glucuronidase reaction product export Tolcapone N-Acetyl Amino Metabolite, periplasmatic
   Tolcapone N-Acetyl Amino Metabolite [cytosol] => Tolcapone N-Acetyl Amino Metabolite [periplasm]

875. Tolcapone N-Acetyl Amino Metabolite diffusion extracellular to periplasm
   Tolcapone N-Acetyl Amino Metabolite [extracellular space] <=> Tolcapone N-Acetyl Amino Metabolite [periplasm]

876. Tolcapone Amine Glucuronide diffusion extracellular to periplasm
   Tolcapone Amine Glucuronide [extracellular space] <=> Tolcapone Amine Glucuronide [periplasm]

877. Glucuronate transport in via proton symport Tolcapone Amine Glucuronide, periplasmatic
   H+ [periplasm] + Tolcapone Amine Glucuronide [periplasm] => H+ [cytosol] + Tolcapone Amine Glucuronide [cytosol]

878. beta-glucuronidase reaction product export Tolcapone Amine Derivative, periplasmatic
   Tolcapone Amine Derivative [cytosol] => Tolcapone Amine Derivative [periplasm]

879. Tolcapone Amine Derivative diffusion extracellular to periplasm
   Tolcapone Amine Derivative [extracellular space] <=> Tolcapone Amine Derivative [periplasm]

880. Tolcapone 3-Beta-D-Glucuronide diffusion extracellular to periplasm
   Tolcapone 3-Beta-D-Glucuronide [extracellular space] <=> Tolcapone 3-Beta-D-Glucuronide [periplasm]

881. Glucuronate transport in via proton symport Tolcapone 3-Beta-D-Glucuronide, periplasmatic
   H+ [periplasm] + Tolcapone 3-Beta-D-Glucuronide [periplasm] => H+ [cytosol] + Tolcapone 3-Beta-D-Glucuronide [cytosol]

882. beta-glucuronidase reaction product export Tolcapone?Ñ?è, periplasmatic
   Tolcapone [cytosol] => Tolcapone [periplasm]

883. Tolcapone?Ñ?è diffusion extracellular to periplasm
   Tolcapone [extracellular space] <=> Tolcapone [periplasm]

884. beta-glucuronidase reaction product export Tempol Hydroxylamine, periplasmatic
   Tempol Hydroxylamine [cytosol] => Tempol Hydroxylamine [periplasm]

885. Tempol Hydroxylamine diffusion extracellular to periplasm
   Tempol Hydroxylamine [extracellular space] <=> Tempol Hydroxylamine [periplasm]

886. Tempol 1-O-Glucuronide And 4-O-Glucoside diffusion extracellular to periplasm
   Tempol 1-O-Glucuronide And 4-O-Glucoside [extracellular space] <=> Tempol 1-O-Glucuronide And 4-O-Glucoside [periplasm]

887. Glucuronate transport in via proton symport Tempol 1-O-Glucuronide And 4-O-Glucoside, periplasmatic
   H+ [periplasm] + Tempol 1-O-Glucuronide And 4-O-Glucoside [periplasm] => H+ [cytosol] + Tempol 1-O-Glucuronide And 4-O-Glucoside [cytosol]

888. Tempol 4-O-Glucuronide diffusion extracellular to periplasm
   Tempol 4-O-Glucuronide [extracellular space] <=> Tempol 4-O-Glucuronide [periplasm]

889. Glucuronate transport in via proton symport Tempol 4-O-Glucuronide, periplasmatic
   H+ [periplasm] + Tempol 4-O-Glucuronide [periplasm] => H+ [cytosol] + Tempol 4-O-Glucuronide [cytosol]

890. beta-glucuronidase reaction product export Tempol 4-O-Glucoside, periplasmatic
   Tempol 4-O-Glucoside [cytosol] => Tempol 4-O-Glucoside [periplasm]

891. Tempol 4-O-Glucoside diffusion extracellular to periplasm
   Tempol 4-O-Glucoside [extracellular space] <=> Tempol 4-O-Glucoside [periplasm]

892. Trehalose diffusion extracellular to periplasm
   Trehalose [extracellular space] <=> Trehalose [periplasm]

893. trehalose  transport via ABC system, periplasmatic
   ATP [cytosol] + H2O [cytosol] + Trehalose [periplasm] => ADP [cytosol] + H+ [cytosol] + phosphate [cytosol] + Trehalose [cytosol]

894. L-tryptophan diffusion extracellular to periplasm
   L-tryptophan [extracellular space] <=> L-tryptophan [periplasm]

895. thiomethyl-sulphoxide-acetaminophen-glucuronide diffusion extracellular to periplasm
   thiomethyl-sulphoxide-acetaminophen-glucuronide [extracellular space] <=> thiomethyl-sulphoxide-acetaminophen-glucuronide [periplasm]

896. Glucuronate transport in via proton symport thiomethyl-sulphoxide-acetaminophen-glucuronide, periplasmatic
   H+ [periplasm] + thiomethyl-sulphoxide-acetaminophen-glucuronide [periplasm] => H+ [cytosol] + thiomethyl-sulphoxide-acetaminophen-glucuronide [cytosol]

897. L-tyrosine diffusion extracellular to periplasm
   L-tyrosine [extracellular space] <=> L-tyrosine [periplasm]

898. uracil diffusion extracellular to periplasm
   uracil [extracellular space] <=> uracil [periplasm]

899. uracil transport in via proton symport, periplasmatic
   H+ [periplasm] + uracil [periplasm] => H+ [cytosol] + uracil [cytosol]

900. Urea diffusion extracellular to periplasm
   Urea [extracellular space] <=> Urea [periplasm]

901. Urea Transport via Facilitate Diffusion, periplasmatic
   Urea [periplasm] <=> Urea [cytosol]

902. Uridine diffusion extracellular to periplasm
   Uridine [extracellular space] <=> Uridine [periplasm]

903. Uridine Transport in via Proton Symport Reversible, periplasmatic
   H+ [periplasm] + Uridine [periplasm] <=> H+ [cytosol] + Uridine [cytosol]

904. L-valine diffusion extracellular to periplasm
   L-valine [extracellular space] <=> L-valine [periplasm]

905. L-valine reversible transport via proton symport, periplasmatic
   H+ [periplasm] + L-valine [periplasm] <=> H+ [cytosol] + L-valine [cytosol]

906. Xanthine diffusion extracellular to periplasm
   Xanthine [extracellular space] <=> Xanthine [periplasm]

907. xanthine transport in via proton symport, periplasmatic
   H+ [periplasm] + Xanthine [periplasm] => H+ [cytosol] + Xanthine [cytosol]

908. Oat spelt xylan, MW 79200 (DOI: 10.1002/masy.200551405) = 528 xyl_D diffusion extracellular to periplasm
   Oat spelt xylan [extracellular space] <=> Oat spelt xylan [periplasm]

909. aldehydo-D-xylose diffusion extracellular to periplasm
   aldehydo-D-xylose [extracellular space] <=> aldehydo-D-xylose [periplasm]

910. D-xylose transport via ABC system, periplasmatic
   ATP [cytosol] + H2O [cytosol] + aldehydo-D-xylose [periplasm] => ADP [cytosol] + H+ [cytosol] + phosphate [cytosol] + aldehydo-D-xylose [cytosol]

911. D-Xylose Reversible Transport, periplasmatic
   aldehydo-D-xylose [periplasm] <=> aldehydo-D-xylose [cytosol]